# Cardiolipin Biosynthesis CL(20:2(11Z,14Z)/22:5(7Z,10Z,13Z,16Z,19Z)/20:5(5Z,8Z,11Z,14Z,17Z)/20:3(11Z,14Z,17Z)) (SMP0341605)

Organism: Mus musculus
Category: Metabolite Pathway / Metabolic

## Summary
Cardiolipin (CL) is an important component of the inner mitochondrial membrane where it constitutes about 20% of the total lipid composition. It is essential for the optimal function of numerous enzymes that are involved in mitochondrial energy metabolism (Wikipedia). Cardiolipin biosynthesis occurs mainly in the mitochondria, but there also exists an alternative synthesis route for CDP-diacylglycerol that takes place in the endoplasmic reticulum. This second route may supplement this pathway. All membrane-localized enzymes are coloured dark green in the image. First, dihydroxyacetone phosphate (or glycerone phosphate) from glycolysis is used by the cytosolic enzyme glycerol-3-phosphate dehydrogenase [NAD(+)] to synthesize sn-glycerol 3-phosphate. Second, the mitochondrial outer membrane enzyme glycerol-3-phosphate acyltransferase esterifies an acyl-group to the sn-1 position of sn-glycerol 3-phosphate to form 1-acyl-sn-glycerol 3-phosphate (lysophosphatidic acid or LPA). Third, the enzyme 1-acyl-sn-glycerol-3-phosphate acyltransferase converts LPA into phosphatidic acid (PA or 1,2-diacyl-sn-glycerol 3-phosphate) by esterifying an acyl-group to the sn-2 position of the glycerol backbone. PA is then transferred to the inner mitochondrial membrane to continue cardiolipin synthesis. Fourth, magnesium-dependent phosphatidate cytidylyltransferase catalyzes the conversion of PA into CDP-diacylglycerol. Fifth, CDP-diacylglycerol--glycerol-3-phosphate 3-phosphatidyltransferase synthesizes phosphatidylglycerophosphate (PGP). Sixth, phosphatidylglycerophosphatase and protein-tyrosine phosphatase dephosphorylates PGP to form phosphatidylglycerol (PG). Last, cardiolipin synthase catalyzes the synthesis of cardiolipin by transferring a phosphatidyl group from a second CDP-diacylglycerol to PG. It requires a divalent metal cation cofactor.

## References
PMID 3027100, PMID 3755721, PMID 3015943, PMID 1721057, PMID 16682971, PMID 16141072